One subsystem of ecModel_batch (SysBioChalmers/EnzymeConstrained_humanModels), a genome-scale metabolic model of Homo sapiens: 720 reactions and 7 genes (part 1 of 4).

- ATP + CoA + oleate -> pmet_HMR_0263 in the cytosol. (arm), encoded by ACSL4 or ACSL3 or SLC27A2 or ACSL1 or ACSL5.
- 0.0095785 prot_O60488 [extracellular] + pmet_HMR_0263 [cytosol] -> AMP [cytosol] + oleoyl-CoA [cytosol] + PPi [cytosol]. (No1), encoded by ACSL4.
- 0.0095785 prot_O95573 [extracellular] + pmet_HMR_0263 [cytosol] -> AMP [cytosol] + oleoyl-CoA [cytosol] + PPi [cytosol]. (No2), encoded by ACSL3.
- 0.0095785 prot_O14975 [extracellular] + pmet_HMR_0263 [cytosol] -> AMP [cytosol] + oleoyl-CoA [cytosol] + PPi [cytosol]. (No3), encoded by SLC27A2.
- 0.0095785 prot_P33121 [extracellular] + pmet_HMR_0263 [cytosol] -> AMP [cytosol] + oleoyl-CoA [cytosol] + PPi [cytosol]. (No4), encoded by ACSL1.
- 0.0095785 prot_Q9ULC5 [extracellular] + pmet_HMR_0263 [cytosol] -> AMP [cytosol] + oleoyl-CoA [cytosol] + PPi [cytosol]. (No5), encoded by ACSL5.
- AMP [cytosol] + butyryl-CoA [cytosol] + PPi [cytosol] + 4.5914e-06 prot_Q53FZ2 [extracellular] -> ATP [cytosol] + butyrate [cytosol] + CoA [cytosol]. (No1), encoded by ACSM3.
- ATP [cytosol] + butyrate [cytosol] + CoA [cytosol] + 4.5914e-06 prot_Q53FZ2 [extracellular] -> AMP [cytosol] + butyryl-CoA [cytosol] + PPi [cytosol]. (reversible) (No1), encoded by ACSM3.
- AMP [cytosol] + pentanoyl-CoA [cytosol] + PPi [cytosol] + 4.5914e-06 prot_Q53FZ2 [extracellular] -> ATP [cytosol] + CoA [cytosol] + valeric acid [cytosol]. (No1), encoded by ACSM3.
- ATP [cytosol] + CoA [cytosol] + valeric acid [cytosol] + 4.5914e-06 prot_Q53FZ2 [extracellular] -> AMP [cytosol] + pentanoyl-CoA [cytosol] + PPi [cytosol]. (reversible) (No1), encoded by ACSM3.
- AMP [cytosol] + hexanoyl-CoA [cytosol] + PPi [cytosol] + 4.5914e-06 prot_Q53FZ2 [extracellular] -> ATP [cytosol] + CoA [cytosol] + hexanoic acid [cytosol]. (No1), encoded by ACSM3.
- ATP [cytosol] + CoA [cytosol] + hexanoic acid [cytosol] + 4.5914e-06 prot_Q53FZ2 [extracellular] -> AMP [cytosol] + hexanoyl-CoA [cytosol] + PPi [cytosol]. (reversible) (No1), encoded by ACSM3.
- AMP [cytosol] + heptanoyl-CoA [cytosol] + PPi [cytosol] + 4.5914e-06 prot_Q53FZ2 [extracellular] -> ATP [cytosol] + CoA [cytosol] + heptylic acid [cytosol]. (No1), encoded by ACSM3.
- ATP [cytosol] + CoA [cytosol] + heptylic acid [cytosol] + 4.5914e-06 prot_Q53FZ2 [extracellular] -> AMP [cytosol] + heptanoyl-CoA [cytosol] + PPi [cytosol]. (reversible) (No1), encoded by ACSM3.
- AMP [cytosol] + octanoyl-CoA [cytosol] + PPi [cytosol] + 4.5914e-06 prot_Q53FZ2 [extracellular] -> ATP [cytosol] + CoA [cytosol] + octanoic acid [cytosol]. (No1), encoded by ACSM3.
- ATP [cytosol] + CoA [cytosol] + octanoic acid [cytosol] + 4.5914e-06 prot_Q53FZ2 [extracellular] -> AMP [cytosol] + octanoyl-CoA [cytosol] + PPi [cytosol]. (reversible) (No1), encoded by ACSM3.
- AMP [cytosol] + nonanoyl-CoA [cytosol] + PPi [cytosol] + 4.5914e-06 prot_Q53FZ2 [extracellular] -> ATP [cytosol] + CoA [cytosol] + nonanoic acid [cytosol]. (No1), encoded by ACSM3.
- ATP [cytosol] + CoA [cytosol] + nonanoic acid [cytosol] + 4.5914e-06 prot_Q53FZ2 [extracellular] -> AMP [cytosol] + nonanoyl-CoA [cytosol] + PPi [cytosol]. (reversible) (No1), encoded by ACSM3.
- AMP [cytosol] + decanoyl-CoA [cytosol] + PPi [cytosol] + 4.5914e-06 prot_Q53FZ2 [extracellular] -> ATP [cytosol] + CoA [cytosol] + decanoic acid [cytosol]. (No1), encoded by ACSM3.
- ATP [cytosol] + CoA [cytosol] + decanoic acid [cytosol] + 4.5914e-06 prot_Q53FZ2 [extracellular] -> AMP [cytosol] + decanoyl-CoA [cytosol] + PPi [cytosol]. (reversible) (No1), encoded by ACSM3.
- AMP [cytosol] + PPi [cytosol] + undecanoyl-CoA [cytosol] + 4.5914e-06 prot_Q53FZ2 [extracellular] -> ATP [cytosol] + CoA [cytosol] + undecylic acid [cytosol]. (No1), encoded by ACSM3.
- ATP [cytosol] + CoA [cytosol] + undecylic acid [cytosol] + 4.5914e-06 prot_Q53FZ2 [extracellular] -> AMP [cytosol] + PPi [cytosol] + undecanoyl-CoA [cytosol]. (reversible) (No1), encoded by ACSM3.
- AMP + lauroyl-CoA + PPi -> pmet_HMR_0188 in the cytosol. (arm), encoded by ACSL4 or ACSL3 or SLC27A2 or ACSL1 or ACSL5.
- pmet_HMR_0188 [cytosol] + 0.00023148 prot_O60488 [extracellular] -> ATP [cytosol] + CoA [cytosol] + lauric acid [cytosol]. (No1), encoded by ACSL4.
- ATP + CoA + lauric acid -> pmet_HMR_0188_REV in the cytosol. (reversible) (arm), encoded by ACSL4 or ACSL3 or SLC27A2 or ACSL1 or ACSL5.
- 0.0095785 prot_O60488 [extracellular] + pmet_HMR_0188_REV [cytosol] -> AMP [cytosol] + lauroyl-CoA [cytosol] + PPi [cytosol]. (reversible) (No1), encoded by ACSL4.
- 0.0095785 prot_O95573 [extracellular] + pmet_HMR_0188_REV [cytosol] -> AMP [cytosol] + lauroyl-CoA [cytosol] + PPi [cytosol]. (reversible) (No2), encoded by ACSL3.
- 0.0095785 prot_O14975 [extracellular] + pmet_HMR_0188_REV [cytosol] -> AMP [cytosol] + lauroyl-CoA [cytosol] + PPi [cytosol]. (reversible) (No3), encoded by SLC27A2.
- 0.0095785 prot_P33121 [extracellular] + pmet_HMR_0188_REV [cytosol] -> AMP [cytosol] + lauroyl-CoA [cytosol] + PPi [cytosol]. (reversible) (No4), encoded by ACSL1.
- 0.0095785 prot_Q9ULC5 [extracellular] + pmet_HMR_0188_REV [cytosol] -> AMP [cytosol] + lauroyl-CoA [cytosol] + PPi [cytosol]. (reversible) (No5), encoded by ACSL5.
- pmet_HMR_0188 [cytosol] + 0.00023148 prot_O95573 [extracellular] -> ATP [cytosol] + CoA [cytosol] + lauric acid [cytosol]. (No2), encoded by ACSL3.
- pmet_HMR_0188 [cytosol] + 0.00023148 prot_O14975 [extracellular] -> ATP [cytosol] + CoA [cytosol] + lauric acid [cytosol]. (No3), encoded by SLC27A2.
- pmet_HMR_0188 [cytosol] + 0.00023148 prot_P33121 [extracellular] -> ATP [cytosol] + CoA [cytosol] + lauric acid [cytosol]. (No4), encoded by ACSL1.
- pmet_HMR_0188 [cytosol] + 0.00023148 prot_Q9ULC5 [extracellular] -> ATP [cytosol] + CoA [cytosol] + lauric acid [cytosol]. (No5), encoded by ACSL5.
- AMP + PPi + tridecanoyl-CoA -> pmet_HMR_0192 in the cytosol. (arm), encoded by ACSL4 or ACSL3 or SLC27A2 or ACSL1 or ACSL5.
- 0.00023148 prot_O60488 [extracellular] + pmet_HMR_0192 [cytosol] -> ATP [cytosol] + CoA [cytosol] + tridecylic acid [cytosol]. (No1), encoded by ACSL4.
- ATP + CoA + tridecylic acid -> pmet_HMR_0192_REV in the cytosol. (reversible) (arm), encoded by ACSL4 or ACSL3 or SLC27A2 or ACSL1 or ACSL5.
- 0.0095785 prot_O60488 [extracellular] + pmet_HMR_0192_REV [cytosol] -> AMP [cytosol] + PPi [cytosol] + tridecanoyl-CoA [cytosol]. (reversible) (No1), encoded by ACSL4.
- 0.0095785 prot_O95573 [extracellular] + pmet_HMR_0192_REV [cytosol] -> AMP [cytosol] + PPi [cytosol] + tridecanoyl-CoA [cytosol]. (reversible) (No2), encoded by ACSL3.
- 0.0095785 prot_O14975 [extracellular] + pmet_HMR_0192_REV [cytosol] -> AMP [cytosol] + PPi [cytosol] + tridecanoyl-CoA [cytosol]. (reversible) (No3), encoded by SLC27A2.
- 0.0095785 prot_P33121 [extracellular] + pmet_HMR_0192_REV [cytosol] -> AMP [cytosol] + PPi [cytosol] + tridecanoyl-CoA [cytosol]. (reversible) (No4), encoded by ACSL1.
- 0.0095785 prot_Q9ULC5 [extracellular] + pmet_HMR_0192_REV [cytosol] -> AMP [cytosol] + PPi [cytosol] + tridecanoyl-CoA [cytosol]. (reversible) (No5), encoded by ACSL5.
- 0.00023148 prot_O95573 [extracellular] + pmet_HMR_0192 [cytosol] -> ATP [cytosol] + CoA [cytosol] + tridecylic acid [cytosol]. (No2), encoded by ACSL3.
- 0.00023148 prot_O14975 [extracellular] + pmet_HMR_0192 [cytosol] -> ATP [cytosol] + CoA [cytosol] + tridecylic acid [cytosol]. (No3), encoded by SLC27A2.
- 0.00023148 prot_P33121 [extracellular] + pmet_HMR_0192 [cytosol] -> ATP [cytosol] + CoA [cytosol] + tridecylic acid [cytosol]. (No4), encoded by ACSL1.
- 0.00023148 prot_Q9ULC5 [extracellular] + pmet_HMR_0192 [cytosol] -> ATP [cytosol] + CoA [cytosol] + tridecylic acid [cytosol]. (No5), encoded by ACSL5.
- AMP + myristoyl-CoA + PPi -> pmet_HMR_0196 in the cytosol. (arm), encoded by ACSL4 or ACSL3 or SLC27A2 or ACSL1 or ACSL5.
- 0.00023148 prot_O60488 [extracellular] + pmet_HMR_0196 [cytosol] -> ATP [cytosol] + CoA [cytosol] + myristic acid [cytosol]. (No1), encoded by ACSL4.
- ATP + CoA + myristic acid -> pmet_HMR_0196_REV in the cytosol. (reversible) (arm), encoded by ACSL4 or ACSL3 or SLC27A2 or ACSL1 or ACSL5.
- 0.0095785 prot_O60488 [extracellular] + pmet_HMR_0196_REV [cytosol] -> AMP [cytosol] + myristoyl-CoA [cytosol] + PPi [cytosol]. (reversible) (No1), encoded by ACSL4.
- 0.0095785 prot_O95573 [extracellular] + pmet_HMR_0196_REV [cytosol] -> AMP [cytosol] + myristoyl-CoA [cytosol] + PPi [cytosol]. (reversible) (No2), encoded by ACSL3.
- 0.0095785 prot_O14975 [extracellular] + pmet_HMR_0196_REV [cytosol] -> AMP [cytosol] + myristoyl-CoA [cytosol] + PPi [cytosol]. (reversible) (No3), encoded by SLC27A2.
- 0.0095785 prot_P33121 [extracellular] + pmet_HMR_0196_REV [cytosol] -> AMP [cytosol] + myristoyl-CoA [cytosol] + PPi [cytosol]. (reversible) (No4), encoded by ACSL1.
- 0.0095785 prot_Q9ULC5 [extracellular] + pmet_HMR_0196_REV [cytosol] -> AMP [cytosol] + myristoyl-CoA [cytosol] + PPi [cytosol]. (reversible) (No5), encoded by ACSL5.
- 0.00023148 prot_O95573 [extracellular] + pmet_HMR_0196 [cytosol] -> ATP [cytosol] + CoA [cytosol] + myristic acid [cytosol]. (No2), encoded by ACSL3.
- 0.00023148 prot_O14975 [extracellular] + pmet_HMR_0196 [cytosol] -> ATP [cytosol] + CoA [cytosol] + myristic acid [cytosol]. (No3), encoded by SLC27A2.
- 0.00023148 prot_P33121 [extracellular] + pmet_HMR_0196 [cytosol] -> ATP [cytosol] + CoA [cytosol] + myristic acid [cytosol]. (No4), encoded by ACSL1.
- 0.00023148 prot_Q9ULC5 [extracellular] + pmet_HMR_0196 [cytosol] -> ATP [cytosol] + CoA [cytosol] + myristic acid [cytosol]. (No5), encoded by ACSL5.
- (9E)-tetradecenoic acid + ATP + CoA -> pmet_HMR_0200 in the cytosol. (arm), encoded by ACSL4 or ACSL3 or SLC27A2 or ACSL1 or ACSL5.
- 0.0095785 prot_O60488 [extracellular] + pmet_HMR_0200 [cytosol] -> (9E)-tetradecenoyl-CoA [cytosol] + AMP [cytosol] + PPi [cytosol]. (No1), encoded by ACSL4.
- (9E)-tetradecenoyl-CoA + AMP + PPi -> pmet_HMR_0200_REV in the cytosol. (reversible) (arm), encoded by ACSL4 or ACSL3 or SLC27A2 or ACSL1 or ACSL5.
- 0.00023148 prot_O60488 [extracellular] + pmet_HMR_0200_REV [cytosol] -> (9E)-tetradecenoic acid [cytosol] + ATP [cytosol] + CoA [cytosol]. (reversible) (No1), encoded by ACSL4.
- 0.00023148 prot_O95573 [extracellular] + pmet_HMR_0200_REV [cytosol] -> (9E)-tetradecenoic acid [cytosol] + ATP [cytosol] + CoA [cytosol]. (reversible) (No2), encoded by ACSL3.
- 0.00023148 prot_O14975 [extracellular] + pmet_HMR_0200_REV [cytosol] -> (9E)-tetradecenoic acid [cytosol] + ATP [cytosol] + CoA [cytosol]. (reversible) (No3), encoded by SLC27A2.
- 0.00023148 prot_P33121 [extracellular] + pmet_HMR_0200_REV [cytosol] -> (9E)-tetradecenoic acid [cytosol] + ATP [cytosol] + CoA [cytosol]. (reversible) (No4), encoded by ACSL1.
- 0.00023148 prot_Q9ULC5 [extracellular] + pmet_HMR_0200_REV [cytosol] -> (9E)-tetradecenoic acid [cytosol] + ATP [cytosol] + CoA [cytosol]. (reversible) (No5), encoded by ACSL5.
- 0.0095785 prot_O95573 [extracellular] + pmet_HMR_0200 [cytosol] -> (9E)-tetradecenoyl-CoA [cytosol] + AMP [cytosol] + PPi [cytosol]. (No2), encoded by ACSL3.
- 0.0095785 prot_O14975 [extracellular] + pmet_HMR_0200 [cytosol] -> (9E)-tetradecenoyl-CoA [cytosol] + AMP [cytosol] + PPi [cytosol]. (No3), encoded by SLC27A2.
- 0.0095785 prot_P33121 [extracellular] + pmet_HMR_0200 [cytosol] -> (9E)-tetradecenoyl-CoA [cytosol] + AMP [cytosol] + PPi [cytosol]. (No4), encoded by ACSL1.
- 0.0095785 prot_Q9ULC5 [extracellular] + pmet_HMR_0200 [cytosol] -> (9E)-tetradecenoyl-CoA [cytosol] + AMP [cytosol] + PPi [cytosol]. (No5), encoded by ACSL5.
- (7Z)-tetradecenoic acid + ATP + CoA -> pmet_HMR_0204 in the cytosol. (arm), encoded by ACSL4 or ACSL3 or SLC27A2 or ACSL1 or ACSL5.
- 0.0095785 prot_O60488 [extracellular] + pmet_HMR_0204 [cytosol] -> (7Z)-tetradecenoyl-CoA [cytosol] + AMP [cytosol] + PPi [cytosol]. (No1), encoded by ACSL4.
- (7Z)-tetradecenoyl-CoA + AMP + PPi -> pmet_HMR_0204_REV in the cytosol. (reversible) (arm), encoded by ACSL4 or ACSL3 or SLC27A2 or ACSL1 or ACSL5.
- 0.00023148 prot_O60488 [extracellular] + pmet_HMR_0204_REV [cytosol] -> (7Z)-tetradecenoic acid [cytosol] + ATP [cytosol] + CoA [cytosol]. (reversible) (No1), encoded by ACSL4.
- 0.00023148 prot_O95573 [extracellular] + pmet_HMR_0204_REV [cytosol] -> (7Z)-tetradecenoic acid [cytosol] + ATP [cytosol] + CoA [cytosol]. (reversible) (No2), encoded by ACSL3.
- 0.00023148 prot_O14975 [extracellular] + pmet_HMR_0204_REV [cytosol] -> (7Z)-tetradecenoic acid [cytosol] + ATP [cytosol] + CoA [cytosol]. (reversible) (No3), encoded by SLC27A2.
- 0.00023148 prot_P33121 [extracellular] + pmet_HMR_0204_REV [cytosol] -> (7Z)-tetradecenoic acid [cytosol] + ATP [cytosol] + CoA [cytosol]. (reversible) (No4), encoded by ACSL1.
- 0.00023148 prot_Q9ULC5 [extracellular] + pmet_HMR_0204_REV [cytosol] -> (7Z)-tetradecenoic acid [cytosol] + ATP [cytosol] + CoA [cytosol]. (reversible) (No5), encoded by ACSL5.
- 0.0095785 prot_O95573 [extracellular] + pmet_HMR_0204 [cytosol] -> (7Z)-tetradecenoyl-CoA [cytosol] + AMP [cytosol] + PPi [cytosol]. (No2), encoded by ACSL3.
- 0.0095785 prot_O14975 [extracellular] + pmet_HMR_0204 [cytosol] -> (7Z)-tetradecenoyl-CoA [cytosol] + AMP [cytosol] + PPi [cytosol]. (No3), encoded by SLC27A2.
- 0.0095785 prot_P33121 [extracellular] + pmet_HMR_0204 [cytosol] -> (7Z)-tetradecenoyl-CoA [cytosol] + AMP [cytosol] + PPi [cytosol]. (No4), encoded by ACSL1.
- 0.0095785 prot_Q9ULC5 [extracellular] + pmet_HMR_0204 [cytosol] -> (7Z)-tetradecenoyl-CoA [cytosol] + AMP [cytosol] + PPi [cytosol]. (No5), encoded by ACSL5.
- 5-tetradecenoyl-CoA + AMP + PPi -> pmet_HMR_0209 in the cytosol. (arm), encoded by ACSL4 or ACSL3 or SLC27A2 or ACSL1 or ACSL5.
- 0.00023148 prot_O60488 [extracellular] + pmet_HMR_0209 [cytosol] -> ATP [cytosol] + CoA [cytosol] + physeteric acid [cytosol]. (No1), encoded by ACSL4.
- ATP + CoA + physeteric acid -> pmet_HMR_0209_REV in the cytosol. (reversible) (arm), encoded by ACSL4 or ACSL3 or SLC27A2 or ACSL1 or ACSL5.
- 0.0095785 prot_O60488 [extracellular] + pmet_HMR_0209_REV [cytosol] -> 5-tetradecenoyl-CoA [cytosol] + AMP [cytosol] + PPi [cytosol]. (reversible) (No1), encoded by ACSL4.
- 0.0095785 prot_O95573 [extracellular] + pmet_HMR_0209_REV [cytosol] -> 5-tetradecenoyl-CoA [cytosol] + AMP [cytosol] + PPi [cytosol]. (reversible) (No2), encoded by ACSL3.
- 0.0095785 prot_O14975 [extracellular] + pmet_HMR_0209_REV [cytosol] -> 5-tetradecenoyl-CoA [cytosol] + AMP [cytosol] + PPi [cytosol]. (reversible) (No3), encoded by SLC27A2.
- 0.0095785 prot_P33121 [extracellular] + pmet_HMR_0209_REV [cytosol] -> 5-tetradecenoyl-CoA [cytosol] + AMP [cytosol] + PPi [cytosol]. (reversible) (No4), encoded by ACSL1.
- 0.0095785 prot_Q9ULC5 [extracellular] + pmet_HMR_0209_REV [cytosol] -> 5-tetradecenoyl-CoA [cytosol] + AMP [cytosol] + PPi [cytosol]. (reversible) (No5), encoded by ACSL5.
- 0.00023148 prot_O95573 [extracellular] + pmet_HMR_0209 [cytosol] -> ATP [cytosol] + CoA [cytosol] + physeteric acid [cytosol]. (No2), encoded by ACSL3.
- 0.00023148 prot_O14975 [extracellular] + pmet_HMR_0209 [cytosol] -> ATP [cytosol] + CoA [cytosol] + physeteric acid [cytosol]. (No3), encoded by SLC27A2.
- 0.00023148 prot_P33121 [extracellular] + pmet_HMR_0209 [cytosol] -> ATP [cytosol] + CoA [cytosol] + physeteric acid [cytosol]. (No4), encoded by ACSL1.
- 0.00023148 prot_Q9ULC5 [extracellular] + pmet_HMR_0209 [cytosol] -> ATP [cytosol] + CoA [cytosol] + physeteric acid [cytosol]. (No5), encoded by ACSL5.
- AMP + pentadecanoyl-CoA + PPi -> pmet_HMR_0213 in the cytosol. (arm), encoded by ACSL4 or ACSL3 or SLC27A2 or ACSL1 or ACSL5.
- 0.00023148 prot_O60488 [extracellular] + pmet_HMR_0213 [cytosol] -> ATP [cytosol] + CoA [cytosol] + pentadecylic acid [cytosol]. (No1), encoded by ACSL4.
- ATP + CoA + pentadecylic acid -> pmet_HMR_0213_REV in the cytosol. (reversible) (arm), encoded by ACSL4 or ACSL3 or SLC27A2 or ACSL1 or ACSL5.
- 0.0095785 prot_O60488 [extracellular] + pmet_HMR_0213_REV [cytosol] -> AMP [cytosol] + pentadecanoyl-CoA [cytosol] + PPi [cytosol]. (reversible) (No1), encoded by ACSL4.
- 0.0095785 prot_O95573 [extracellular] + pmet_HMR_0213_REV [cytosol] -> AMP [cytosol] + pentadecanoyl-CoA [cytosol] + PPi [cytosol]. (reversible) (No2), encoded by ACSL3.
- 0.0095785 prot_O14975 [extracellular] + pmet_HMR_0213_REV [cytosol] -> AMP [cytosol] + pentadecanoyl-CoA [cytosol] + PPi [cytosol]. (reversible) (No3), encoded by SLC27A2.
- 0.0095785 prot_P33121 [extracellular] + pmet_HMR_0213_REV [cytosol] -> AMP [cytosol] + pentadecanoyl-CoA [cytosol] + PPi [cytosol]. (reversible) (No4), encoded by ACSL1.
- 0.0095785 prot_Q9ULC5 [extracellular] + pmet_HMR_0213_REV [cytosol] -> AMP [cytosol] + pentadecanoyl-CoA [cytosol] + PPi [cytosol]. (reversible) (No5), encoded by ACSL5.
- 0.00023148 prot_O95573 [extracellular] + pmet_HMR_0213 [cytosol] -> ATP [cytosol] + CoA [cytosol] + pentadecylic acid [cytosol]. (No2), encoded by ACSL3.
- 0.00023148 prot_O14975 [extracellular] + pmet_HMR_0213 [cytosol] -> ATP [cytosol] + CoA [cytosol] + pentadecylic acid [cytosol]. (No3), encoded by SLC27A2.
- 0.00023148 prot_P33121 [extracellular] + pmet_HMR_0213 [cytosol] -> ATP [cytosol] + CoA [cytosol] + pentadecylic acid [cytosol]. (No4), encoded by ACSL1.
- 0.00023148 prot_Q9ULC5 [extracellular] + pmet_HMR_0213 [cytosol] -> ATP [cytosol] + CoA [cytosol] + pentadecylic acid [cytosol]. (No5), encoded by ACSL5.
- AMP + palmitoyl-CoA + PPi -> pmet_HMR_0217 in the cytosol. (arm), encoded by ACSL4 or ACSL3 or SLC27A2 or ACSL1 or ACSL5.
- 0.00023148 prot_O60488 [extracellular] + pmet_HMR_0217 [cytosol] -> ATP [cytosol] + CoA [cytosol] + palmitate [cytosol]. (No1), encoded by ACSL4.
- ATP + CoA + palmitate -> pmet_HMR_0217_REV in the cytosol. (reversible) (arm), encoded by ACSL4 or ACSL3 or SLC27A2 or ACSL1 or ACSL5.
- 0.0095785 prot_O60488 [extracellular] + pmet_HMR_0217_REV [cytosol] -> AMP [cytosol] + palmitoyl-CoA [cytosol] + PPi [cytosol]. (reversible) (No1), encoded by ACSL4.
- 0.0095785 prot_O95573 [extracellular] + pmet_HMR_0217_REV [cytosol] -> AMP [cytosol] + palmitoyl-CoA [cytosol] + PPi [cytosol]. (reversible) (No2), encoded by ACSL3.
- 0.0095785 prot_O14975 [extracellular] + pmet_HMR_0217_REV [cytosol] -> AMP [cytosol] + palmitoyl-CoA [cytosol] + PPi [cytosol]. (reversible) (No3), encoded by SLC27A2.
- 0.0095785 prot_P33121 [extracellular] + pmet_HMR_0217_REV [cytosol] -> AMP [cytosol] + palmitoyl-CoA [cytosol] + PPi [cytosol]. (reversible) (No4), encoded by ACSL1.
- 0.0095785 prot_Q9ULC5 [extracellular] + pmet_HMR_0217_REV [cytosol] -> AMP [cytosol] + palmitoyl-CoA [cytosol] + PPi [cytosol]. (reversible) (No5), encoded by ACSL5.
- 0.00023148 prot_O95573 [extracellular] + pmet_HMR_0217 [cytosol] -> ATP [cytosol] + CoA [cytosol] + palmitate [cytosol]. (No2), encoded by ACSL3.
- 0.00023148 prot_O14975 [extracellular] + pmet_HMR_0217 [cytosol] -> ATP [cytosol] + CoA [cytosol] + palmitate [cytosol]. (No3), encoded by SLC27A2.
- 0.00023148 prot_P33121 [extracellular] + pmet_HMR_0217 [cytosol] -> ATP [cytosol] + CoA [cytosol] + palmitate [cytosol]. (No4), encoded by ACSL1.
- 0.00023148 prot_Q9ULC5 [extracellular] + pmet_HMR_0217 [cytosol] -> ATP [cytosol] + CoA [cytosol] + palmitate [cytosol]. (No5), encoded by ACSL5.
- AMP + palmitoleoyl-CoA + PPi -> pmet_HMR_0226 in the cytosol. (arm), encoded by ACSL4 or ACSL3 or SLC27A2 or ACSL1 or ACSL5.
- 0.00023148 prot_O60488 [extracellular] + pmet_HMR_0226 [cytosol] -> ATP [cytosol] + CoA [cytosol] + palmitolate [cytosol]. (No1), encoded by ACSL4.
- ATP + CoA + palmitolate -> pmet_HMR_0226_REV in the cytosol. (reversible) (arm), encoded by ACSL4 or ACSL3 or SLC27A2 or ACSL1 or ACSL5.
- 0.0095785 prot_O60488 [extracellular] + pmet_HMR_0226_REV [cytosol] -> AMP [cytosol] + palmitoleoyl-CoA [cytosol] + PPi [cytosol]. (reversible) (No1), encoded by ACSL4.
- 0.0095785 prot_O95573 [extracellular] + pmet_HMR_0226_REV [cytosol] -> AMP [cytosol] + palmitoleoyl-CoA [cytosol] + PPi [cytosol]. (reversible) (No2), encoded by ACSL3.
- 0.0095785 prot_O14975 [extracellular] + pmet_HMR_0226_REV [cytosol] -> AMP [cytosol] + palmitoleoyl-CoA [cytosol] + PPi [cytosol]. (reversible) (No3), encoded by SLC27A2.
- 0.0095785 prot_P33121 [extracellular] + pmet_HMR_0226_REV [cytosol] -> AMP [cytosol] + palmitoleoyl-CoA [cytosol] + PPi [cytosol]. (reversible) (No4), encoded by ACSL1.
- 0.0095785 prot_Q9ULC5 [extracellular] + pmet_HMR_0226_REV [cytosol] -> AMP [cytosol] + palmitoleoyl-CoA [cytosol] + PPi [cytosol]. (reversible) (No5), encoded by ACSL5.
- 0.00023148 prot_O95573 [extracellular] + pmet_HMR_0226 [cytosol] -> ATP [cytosol] + CoA [cytosol] + palmitolate [cytosol]. (No2), encoded by ACSL3.
- 0.00023148 prot_O14975 [extracellular] + pmet_HMR_0226 [cytosol] -> ATP [cytosol] + CoA [cytosol] + palmitolate [cytosol]. (No3), encoded by SLC27A2.
- 0.00023148 prot_P33121 [extracellular] + pmet_HMR_0226 [cytosol] -> ATP [cytosol] + CoA [cytosol] + palmitolate [cytosol]. (No4), encoded by ACSL1.
- 0.00023148 prot_Q9ULC5 [extracellular] + pmet_HMR_0226 [cytosol] -> ATP [cytosol] + CoA [cytosol] + palmitolate [cytosol]. (No5), encoded by ACSL5.
- 7-hexadecenoyl-CoA + AMP + PPi -> pmet_HMR_0233 in the cytosol. (arm), encoded by ACSL4 or ACSL3 or SLC27A2 or ACSL1 or ACSL5.
- 0.00023148 prot_O60488 [extracellular] + pmet_HMR_0233 [cytosol] -> 7-palmitoleic acid [cytosol] + ATP [cytosol] + CoA [cytosol]. (No1), encoded by ACSL4.
- 7-palmitoleic acid + ATP + CoA -> pmet_HMR_0233_REV in the cytosol. (reversible) (arm), encoded by ACSL4 or ACSL3 or SLC27A2 or ACSL1 or ACSL5.
- 0.0095785 prot_O60488 [extracellular] + pmet_HMR_0233_REV [cytosol] -> 7-hexadecenoyl-CoA [cytosol] + AMP [cytosol] + PPi [cytosol]. (reversible) (No1), encoded by ACSL4.
- 0.0095785 prot_O95573 [extracellular] + pmet_HMR_0233_REV [cytosol] -> 7-hexadecenoyl-CoA [cytosol] + AMP [cytosol] + PPi [cytosol]. (reversible) (No2), encoded by ACSL3.
- 0.0095785 prot_O14975 [extracellular] + pmet_HMR_0233_REV [cytosol] -> 7-hexadecenoyl-CoA [cytosol] + AMP [cytosol] + PPi [cytosol]. (reversible) (No3), encoded by SLC27A2.
- 0.0095785 prot_P33121 [extracellular] + pmet_HMR_0233_REV [cytosol] -> 7-hexadecenoyl-CoA [cytosol] + AMP [cytosol] + PPi [cytosol]. (reversible) (No4), encoded by ACSL1.
- 0.0095785 prot_Q9ULC5 [extracellular] + pmet_HMR_0233_REV [cytosol] -> 7-hexadecenoyl-CoA [cytosol] + AMP [cytosol] + PPi [cytosol]. (reversible) (No5), encoded by ACSL5.
- 0.00023148 prot_O95573 [extracellular] + pmet_HMR_0233 [cytosol] -> 7-palmitoleic acid [cytosol] + ATP [cytosol] + CoA [cytosol]. (No2), encoded by ACSL3.
- 0.00023148 prot_O14975 [extracellular] + pmet_HMR_0233 [cytosol] -> 7-palmitoleic acid [cytosol] + ATP [cytosol] + CoA [cytosol]. (No3), encoded by SLC27A2.
- 0.00023148 prot_P33121 [extracellular] + pmet_HMR_0233 [cytosol] -> 7-palmitoleic acid [cytosol] + ATP [cytosol] + CoA [cytosol]. (No4), encoded by ACSL1.
- 0.00023148 prot_Q9ULC5 [extracellular] + pmet_HMR_0233 [cytosol] -> 7-palmitoleic acid [cytosol] + ATP [cytosol] + CoA [cytosol]. (No5), encoded by ACSL5.
- AMP + heptadecanoyl-CoA + PPi -> pmet_HMR_0237 in the cytosol. (arm), encoded by ACSL4 or ACSL3 or SLC27A2 or ACSL1 or ACSL5.
- 0.00023148 prot_O60488 [extracellular] + pmet_HMR_0237 [cytosol] -> ATP [cytosol] + CoA [cytosol] + margaric acid [cytosol]. (No1), encoded by ACSL4.
- ATP + CoA + margaric acid -> pmet_HMR_0237_REV in the cytosol. (reversible) (arm), encoded by ACSL4 or ACSL3 or SLC27A2 or ACSL1 or ACSL5.
- 0.0095785 prot_O60488 [extracellular] + pmet_HMR_0237_REV [cytosol] -> AMP [cytosol] + heptadecanoyl-CoA [cytosol] + PPi [cytosol]. (reversible) (No1), encoded by ACSL4.
- 0.0095785 prot_O95573 [extracellular] + pmet_HMR_0237_REV [cytosol] -> AMP [cytosol] + heptadecanoyl-CoA [cytosol] + PPi [cytosol]. (reversible) (No2), encoded by ACSL3.
- 0.0095785 prot_O14975 [extracellular] + pmet_HMR_0237_REV [cytosol] -> AMP [cytosol] + heptadecanoyl-CoA [cytosol] + PPi [cytosol]. (reversible) (No3), encoded by SLC27A2.
- 0.0095785 prot_P33121 [extracellular] + pmet_HMR_0237_REV [cytosol] -> AMP [cytosol] + heptadecanoyl-CoA [cytosol] + PPi [cytosol]. (reversible) (No4), encoded by ACSL1.
- 0.0095785 prot_Q9ULC5 [extracellular] + pmet_HMR_0237_REV [cytosol] -> AMP [cytosol] + heptadecanoyl-CoA [cytosol] + PPi [cytosol]. (reversible) (No5), encoded by ACSL5.
- 0.00023148 prot_O95573 [extracellular] + pmet_HMR_0237 [cytosol] -> ATP [cytosol] + CoA [cytosol] + margaric acid [cytosol]. (No2), encoded by ACSL3.
- 0.00023148 prot_O14975 [extracellular] + pmet_HMR_0237 [cytosol] -> ATP [cytosol] + CoA [cytosol] + margaric acid [cytosol]. (No3), encoded by SLC27A2.
- 0.00023148 prot_P33121 [extracellular] + pmet_HMR_0237 [cytosol] -> ATP [cytosol] + CoA [cytosol] + margaric acid [cytosol]. (No4), encoded by ACSL1.
- 0.00023148 prot_Q9ULC5 [extracellular] + pmet_HMR_0237 [cytosol] -> ATP [cytosol] + CoA [cytosol] + margaric acid [cytosol]. (No5), encoded by ACSL5.
- (10Z)-heptadecenoic acid + ATP + CoA -> pmet_HMR_0241 in the cytosol. (arm), encoded by ACSL4 or ACSL3 or SLC27A2 or ACSL1 or ACSL5.
- 0.0095785 prot_O60488 [extracellular] + pmet_HMR_0241 [cytosol] -> (10Z)-heptadecenoyl-CoA [cytosol] + AMP [cytosol] + PPi [cytosol]. (No1), encoded by ACSL4.
- (10Z)-heptadecenoyl-CoA + AMP + PPi -> pmet_HMR_0241_REV in the cytosol. (reversible) (arm), encoded by ACSL4 or ACSL3 or SLC27A2 or ACSL1 or ACSL5.
- 0.00023148 prot_O60488 [extracellular] + pmet_HMR_0241_REV [cytosol] -> (10Z)-heptadecenoic acid [cytosol] + ATP [cytosol] + CoA [cytosol]. (reversible) (No1), encoded by ACSL4.
- 0.00023148 prot_O95573 [extracellular] + pmet_HMR_0241_REV [cytosol] -> (10Z)-heptadecenoic acid [cytosol] + ATP [cytosol] + CoA [cytosol]. (reversible) (No2), encoded by ACSL3.
- 0.00023148 prot_O14975 [extracellular] + pmet_HMR_0241_REV [cytosol] -> (10Z)-heptadecenoic acid [cytosol] + ATP [cytosol] + CoA [cytosol]. (reversible) (No3), encoded by SLC27A2.
- 0.00023148 prot_P33121 [extracellular] + pmet_HMR_0241_REV [cytosol] -> (10Z)-heptadecenoic acid [cytosol] + ATP [cytosol] + CoA [cytosol]. (reversible) (No4), encoded by ACSL1.
- 0.00023148 prot_Q9ULC5 [extracellular] + pmet_HMR_0241_REV [cytosol] -> (10Z)-heptadecenoic acid [cytosol] + ATP [cytosol] + CoA [cytosol]. (reversible) (No5), encoded by ACSL5.
- 0.0095785 prot_O95573 [extracellular] + pmet_HMR_0241 [cytosol] -> (10Z)-heptadecenoyl-CoA [cytosol] + AMP [cytosol] + PPi [cytosol]. (No2), encoded by ACSL3.
- 0.0095785 prot_O14975 [extracellular] + pmet_HMR_0241 [cytosol] -> (10Z)-heptadecenoyl-CoA [cytosol] + AMP [cytosol] + PPi [cytosol]. (No3), encoded by SLC27A2.
- 0.0095785 prot_P33121 [extracellular] + pmet_HMR_0241 [cytosol] -> (10Z)-heptadecenoyl-CoA [cytosol] + AMP [cytosol] + PPi [cytosol]. (No4), encoded by ACSL1.
- 0.0095785 prot_Q9ULC5 [extracellular] + pmet_HMR_0241 [cytosol] -> (10Z)-heptadecenoyl-CoA [cytosol] + AMP [cytosol] + PPi [cytosol]. (No5), encoded by ACSL5.
- 9-heptadecenoyl-CoA + AMP + PPi -> pmet_HMR_0245 in the cytosol. (arm), encoded by ACSL4 or ACSL3 or SLC27A2 or ACSL1 or ACSL5.
- 0.00023148 prot_O60488 [extracellular] + pmet_HMR_0245 [cytosol] -> 9-heptadecylenic acid [cytosol] + ATP [cytosol] + CoA [cytosol]. (No1), encoded by ACSL4.
- 9-heptadecylenic acid + ATP + CoA -> pmet_HMR_0245_REV in the cytosol. (reversible) (arm), encoded by ACSL4 or ACSL3 or SLC27A2 or ACSL1 or ACSL5.
- 0.0095785 prot_O60488 [extracellular] + pmet_HMR_0245_REV [cytosol] -> 9-heptadecenoyl-CoA [cytosol] + AMP [cytosol] + PPi [cytosol]. (reversible) (No1), encoded by ACSL4.
- 0.0095785 prot_O95573 [extracellular] + pmet_HMR_0245_REV [cytosol] -> 9-heptadecenoyl-CoA [cytosol] + AMP [cytosol] + PPi [cytosol]. (reversible) (No2), encoded by ACSL3.
- 0.0095785 prot_O14975 [extracellular] + pmet_HMR_0245_REV [cytosol] -> 9-heptadecenoyl-CoA [cytosol] + AMP [cytosol] + PPi [cytosol]. (reversible) (No3), encoded by SLC27A2.
- 0.0095785 prot_P33121 [extracellular] + pmet_HMR_0245_REV [cytosol] -> 9-heptadecenoyl-CoA [cytosol] + AMP [cytosol] + PPi [cytosol]. (reversible) (No4), encoded by ACSL1.
- 0.0095785 prot_Q9ULC5 [extracellular] + pmet_HMR_0245_REV [cytosol] -> 9-heptadecenoyl-CoA [cytosol] + AMP [cytosol] + PPi [cytosol]. (reversible) (No5), encoded by ACSL5.
- 0.00023148 prot_O95573 [extracellular] + pmet_HMR_0245 [cytosol] -> 9-heptadecylenic acid [cytosol] + ATP [cytosol] + CoA [cytosol]. (No2), encoded by ACSL3.
- 0.00023148 prot_O14975 [extracellular] + pmet_HMR_0245 [cytosol] -> 9-heptadecylenic acid [cytosol] + ATP [cytosol] + CoA [cytosol]. (No3), encoded by SLC27A2.
- 0.00023148 prot_P33121 [extracellular] + pmet_HMR_0245 [cytosol] -> 9-heptadecylenic acid [cytosol] + ATP [cytosol] + CoA [cytosol]. (No4), encoded by ACSL1.
- 0.00023148 prot_Q9ULC5 [extracellular] + pmet_HMR_0245 [cytosol] -> 9-heptadecylenic acid [cytosol] + ATP [cytosol] + CoA [cytosol]. (No5), encoded by ACSL5.
- AMP + PPi + stearoyl-CoA -> pmet_HMR_0249 in the cytosol. (arm), encoded by ACSL4 or ACOT2 or ACSL3 or SLC27A2 or ACSL1 or ACSL5.
- 0.00023148 prot_O60488 [extracellular] + pmet_HMR_0249 [cytosol] -> ATP [cytosol] + CoA [cytosol] + stearate [cytosol]. (No1), encoded by ACSL4.
- ATP + CoA + stearate -> pmet_HMR_0249_REV in the cytosol. (reversible) (arm), encoded by ACSL4 or ACOT2 or ACSL3 or SLC27A2 or ACSL1 or ACSL5.
- 0.0095785 prot_O60488 [extracellular] + pmet_HMR_0249_REV [cytosol] -> AMP [cytosol] + PPi [cytosol] + stearoyl-CoA [cytosol]. (reversible) (No1), encoded by ACSL4.
- 8.4175e-07 prot_P49753 [extracellular] + pmet_HMR_0249_REV [cytosol] -> AMP [cytosol] + PPi [cytosol] + stearoyl-CoA [cytosol]. (reversible) (No2), encoded by ACOT2.

Subsystem: Fatty acid activation (cytosolic)